One subsystem of BU (cumbof/muODE), a genome-scale metabolic model of an organism or community that the file does not name: 4 reactions and 5 genes.

1. hydrogen-carbonate:L-glutamine amido-ligase (ADP-forming, carbamate-phosphorylating), EC 6.3.5.5
   H2O + 2 ATP + L-Glutamine + H2CO3 -> 2 H+ + 2 ADP + Phosphate + L-Glutamate + Carbamoylphosphate  (cytosol)
   Genes: (CP102263_1_3088 or CP102263_1_345) and CP102263_1_3089
   KEGG R00575; MetaNetX MNXR96485

2. L-Citrulline:L-aspartate ligase (AMP-forming), EC 6.3.4.5
   ATP + L-Aspartate + Citrulline -> 2 H+ + AMP + PPi + L-Argininosuccinate  (cytosol)
   Genes: CP102263_1_455
   MetaNetX MNXR95949

3. 2-(Nomega-L-arginino)succinate arginine-lyase (fumarate-forming), EC 4.3.2.1
   L-Argininosuccinate <-> Fumarate + L-Arginine  (cytosol)
   Genes: CP102263_1_463
   MetaNetX MNXR95948

4. rxn07456, EC 6.3.5.5
   2 ATP + H2CO3 + NH3 -> 2 H+ + 2 ADP + Phosphate + Carbamoylphosphate  (cytosol)
   Genes: (CP102263_1_3088 or CP102263_1_345) and CP102263_1_3089
   KEGG R07641; MetaNetX MNXR96486

Genes: CP102263_1_3088, CP102263_1_345, CP102263_1_3089, CP102263_1_463, CP102263_1_455

Subsystem: L-arginine biosynthesis IV (archaebacteria)